Atrazine degradation in Lactobacillus sp. HMSC061B07
Subsystem of Lactobacillus sp. HMSC061B07 (Tjmoutinho/Lactobacillus), a genome-scale metabolic model of Lactobacillus sp. HMSC061B07. It holds 4 reactions and 2 genes.
The model file names no subsystems; reactions are grouped by the subsystem or pathway that their identifiers have in BiGG, VMH, KEGG or MetaCyc, so a group may be only a fragment of its pathway.

1. rxn04779 (rxn04779_c), EC 3.5.4.-
   H2O + H+ + Cyromazine <=> NH3 + N-Cyclopropylammeline  (cytosol)
   Genes: 1739373_._3_._peg_._3101

2. rxn04780 (rxn04780_c), EC 3.5.4.-
   H2O + H+ + N-Cyclopropylammeline <=> NH3 + N-Cyclopropylammelide  (cytosol)
   Genes: 1739373_._3_._peg_._3101

3. rxn04781 (rxn04781_c), EC 3.5.4.-
   H2O + H+ + N-Cyclopropylammelide <=> Cyanuric acid + Cyclopropylamine  (cytosol)
   Genes: 1739373_._3_._peg_._3101

4. biuret amidohydrolase (rxn03849_c), EC 3.5.1.84
   H2O + Biuret <=> NH3 + Allophanate  (cytosol)
   Genes: 1739373_._3_._peg_._1242

Genes: 1739373_._3_._peg_._3101, 1739373_._3_._peg_._1242